A KEGG organism pathway
Organism: Pseudonocardia sp. HH130630-07 (Prokaryotes > Bacteria > Actinomycetota > Pseudonocardia)
The steps and any description are KEGG's general ones. This genome's genes are matched to them by orthology.
Only part of this genome's gene assignments is listed here.

Reaction sequence 1 (genes listed for only part of it):
(1) L-Tyrosine <=> 3-(4-Hydroxyphenyl)pyruvate. L-Tyrosine + 2-Oxoglutarate <=> 3-(4-Hydroxyphenyl)pyruvate + L-Glutamate (R00734, EC 2.6.1.9). Catalysed by histidinol-phosphate aminotransferase: AFB00_00540, AFB00_04170, AFB00_10055, AFB00_22815.
(2) 3-(4-Hydroxyphenyl)pyruvate => Homogentisate. 3-(4-Hydroxyphenyl)pyruvate + Oxygen <=> Homogentisate + CO2 (R02521, EC 1.13.11.27). Catalysed by 4-hydroxyphenylpyruvate dioxygenase: AFB00_13265.
(3) Homogentisate => 4-Maleylacetoacetate. Homogentisate + Oxygen <=> 4-Maleylacetoacetate (R02519, EC 1.13.11.5). Catalysed by homogentisate 1,2-dioxygenase: AFB00_29470.
(4) 4-Maleylacetoacetate => 4-Fumarylacetoacetate. Reaction R03181.
(5) 4-Fumarylacetoacetate => Acetoacetate + Fumarate. Acetoacetate + Fumarate <=> 4-Fumarylacetoacetate + H2O (R01364, EC 3.7.1.2). Catalysed by fumarylacetoacetase: AFB00_07875, AFB00_29480.

Further reactions:
  Tyramine => 4-Hydroxyphenylacetaldehyde. Tyramine + H2O + Oxygen <=> 4-Hydroxyphenylacetaldehyde + Ammonia + Hydrogen peroxide (R02382, EC 1.4.3.21). Catalysed by primary-amine oxidase: AFB00_02095.
  Maleylpyruvate <=> 3-Fumarylpyruvate (R03868, EC 5.2.1.4). Catalysed by maleylpyruvate isomerase: AFB00_01590.
  3-Fumarylpyruvate => Pyruvate + Fumarate. 3-Fumarylpyruvate + H2O <=> Fumarate + Pyruvate (R01085, EC 3.7.1.5). Catalysed by acylpyruvate hydrolase: AFB00_01595.
  4-Hydroxyphenylacetate => 3,4-Dihydroxyphenylacetate. 4-Hydroxyphenylacetate + Oxygen + NADH + H+ <=> 3,4-Dihydroxyphenylacetate + NAD+ + H2O (R02698, EC 1.14.14.9). Catalysed by 4-hydroxyphenylacetate 3-monooxygenase: AFB00_29310.
  2,4-Dihydroxyhept-2-enedioate => Succinate semialdehyde. Succinate semialdehyde + Pyruvate <=> 2,4-Dihydroxyhept-2-enedioate (R01647, EC 4.1.2.52). Catalysed by 4-hydroxy-2-oxoheptanedioate aldolase: AFB00_02860, AFB00_23165.
  Succinate semialdehyde => Succinate. Succinate semialdehyde + NAD+ + H2O <=> Succinate + NADH + H+ (R00713, EC 1.2.1.16). Catalysed by succinate-semialdehyde dehydrogenase / glutarate-semialdehyde dehydrogenase: AFB00_25755.
  Succinate semialdehyde => Succinate. Succinate semialdehyde + NADP+ + H2O <=> Succinate + NADPH + H+ (R00714, EC 1.2.1.16, 1.2.1.79). Catalysed by succinate-semialdehyde dehydrogenase / glutarate-semialdehyde dehydrogenase: AFB00_25755.
  Dopamine => 3,4-Dihydroxyphenylacetaldehyde. Dopamine + H2O + Oxygen <=> 3,4-Dihydroxyphenylacetaldehyde + Ammonia + Hydrogen peroxide (R04300, EC 1.4.3.21). Catalysed by primary-amine oxidase: AFB00_02095.
  3-Hydroxyphenylacetate => 3,4-Dihydroxyphenylacetate. 3-Hydroxyphenylacetate + Oxygen + NADH + H+ <=> 3,4-Dihydroxyphenylacetate + NAD+ + H2O (R03299, EC 1.14.14.9). Catalysed by 4-hydroxyphenylacetate 3-monooxygenase: AFB00_29310.

Name of this pathway: Tyrosine metabolism - Pseudonocardia sp. HH130630-07
KEGG pathway phh00350
Class: Metabolism > Amino acid metabolism
